One subsystem of Lactobacillus acidophilus La-14 (Tjmoutinho/Lactobacillus), a genome-scale metabolic model of Lactobacillus acidophilus: 10 reactions and 5 genes.
The model file names no subsystems; reactions are grouped by the subsystem or pathway that their identifiers have in BiGG, VMH, KEGG or MetaCyc, so a group may be only a fragment of its pathway.

reaction | equation | compartment | EC | gene rule | PMID
ATP:pantothenate 4'-phosphotransferase | ATP + PAN <=> ADP + H+ + 4-phosphopantothenate | cytosol | 2.7.1.33 | 1314884_._3_._peg_._1607 or 1314884_._3_._peg_._1607 | -
(R)-4'-Phosphopantothenate:L-cysteine ligase | CTP + L-Cysteine + 4-phosphopantothenate => PPi + CMP + 2 H+ + (R)-4'-Phosphopantothenoyl-L-cysteine | cytosol | 6.3.2.5 | 1314884_._3_._peg_._900 | -
ATP:pantothenate 4'-phosphotransferase | ATP + N-Pantothenoylcysteine <=> ADP + H+ + (R)-4'-Phosphopantothenoyl-L-cysteine | cytosol | 2.7.1.33 | 1314884_._3_._peg_._1607 | -
N-[(R)-4'-Phosphopantothenoyl]-L-cysteine carboxy-lyase | H+ + (R)-4'-Phosphopantothenoyl-L-cysteine => CO2 + Phosphopantetheine | cytosol | 4.1.1.36 | 1314884_._3_._peg_._900 and 1314884_._3_._peg_._900 | -
ATP:pantetheine-4'-phosphate adenylyltransferase | ATP + Phosphopantetheine <=> PPi + Dephospho-CoA | cytosol | 2.7.7.3 | 1314884_._3_._peg_._805 | -
ATP:dephospho-CoA 3'-phosphotransferase | ATP + Dephospho-CoA => ADP + CoA + H+ | cytosol | 2.7.1.24 | 1314884_._3_._peg_._1483 | -
ATP:pantothenate 4'-phosphotransferase | ATP + Pantetheine <=> ADP + H+ + Phosphopantetheine | cytosol | 2.7.1.33, 2.7.1.34 | 1314884_._3_._peg_._1607 | -
(R)-4'-Phosphopantothenate:L-cysteine ligase | ATP + L-Cysteine + 4-phosphopantothenate => PPi + AMP + 2 H+ + (R)-4'-Phosphopantothenoyl-L-cysteine | cytosol | 6.3.2.5, 6.3.2.51 | 1314884_._3_._peg_._900 | -
5,10-Methylenetetrahydrofolate:3-methyl-2-oxobutanoate hydroxymethyltransferase | H2O + 3-Methyl-2-oxobutanoate + 5-10-Methylenetetrahydrofolate <=> Tetrahydrofolate + 2-Dehydropantoate | cytosol | 2.1.2.11 | 1314884_._3_._peg_._1487 | -
CoA:apo-[acyl-carrier-protein] pantetheinephosphotransferase | CoA + apo-ACP => Adenosine 3-5-bisphosphate + ACP | cytosol | 2.7.8.-, 2.7.8.7 | - | -

Genes: 1314884_._3_._peg_._900, 1314884_._3_._peg_._1483, 1314884_._3_._peg_._805, 1314884_._3_._peg_._1607, 1314884_._3_._peg_._1487

Subsystem: Pantothenate and CoA biosynthesis